Biosynthesis of secondary metabolites - Herbinix luporum (part 1 of 2)
KEGG pathway hsd01110
Organism: Herbinix luporum (Prokaryotes > Bacteria > Clostridia > Herbinix)
Derived from the reference map by orthology, which does not show that the pathway is active here.
Class: Pathway map

Valine/isoleucine biosynthesis, pyruvate => valine / 2-oxobutanoate => isoleucine (module M00019, complete in this genome):
(1) Pyruvate <=> (S)-2-Acetolactate. (S)-2-Acetolactate + CO2 <=> 2 Pyruvate (R00226, EC 2.2.1.6). Catalysed by acetolactate synthase I/II/III large subunit: ilvB (SD1D_1860); acetolactate synthase I/III small subunit: SD1D_0620.
(2) (S)-2-Acetolactate <=> 3-Hydroxy-3-methyl-2-oxobutanoic acid (R05071, EC 1.1.1.86). Catalysed by ketol-acid reductoisomerase: ilvC (SD1D_0621).
(3) 3-Hydroxy-3-methyl-2-oxobutanoic acid <=> (R)-2,3-Dihydroxy-3-methylbutanoate. (R)-2,3-Dihydroxy-3-methylbutanoate + NADP+ <=> 3-Hydroxy-3-methyl-2-oxobutanoic acid + NADPH + H+ (R04440, EC 1.1.1.86). Catalysed by ketol-acid reductoisomerase: ilvC.
Alternative to steps 2-3: (S)-2-Acetolactate => (R)-2,3-Dihydroxy-3-methylbutanoate. (R)-2,3-Dihydroxy-3-methylbutanoate + NADP+ <=> (S)-2-Acetolactate + NADPH + H+ (R04439, EC 1.1.1.86). Catalysed by ketol-acid reductoisomerase: ilvC.
(4) (R)-2,3-Dihydroxy-3-methylbutanoate <=> 3-Methyl-2-oxobutanoic acid. (R)-2,3-Dihydroxy-3-methylbutanoate <=> 3-Methyl-2-oxobutanoic acid + H2O (R04441, EC 4.2.1.9). Catalysed by dihydroxy-acid dehydratase: ilvD (SD1D_1861).
(5) 3-Methyl-2-oxobutanoic acid <=> L-Valine. L-Valine + 2-Oxoglutarate <=> 3-Methyl-2-oxobutanoic acid + L-Glutamate (R01214, EC 2.6.1.42). Catalysed by branched-chain amino acid aminotransferase: ilvK (SD1D_0459).
(6) New starting compound: 2-Oxobutanoate <=> (S)-2-Aceto-2-hydroxybutanoate. Pyruvate + 2-Oxobutanoate <=> (S)-2-Aceto-2-hydroxybutanoate + CO2 (R08648, EC 2.2.1.6). Catalysed by acetolactate synthase I/II/III large subunit: ilvB; acetolactate synthase I/III small subunit: SD1D_0620.
(7) (S)-2-Aceto-2-hydroxybutanoate <=> (R)-3-Hydroxy-3-methyl-2-oxopentanoate (R05069, EC 1.1.1.86). Catalysed by ketol-acid reductoisomerase: ilvC.
(8) (R)-3-Hydroxy-3-methyl-2-oxopentanoate <=> (R)-2,3-Dihydroxy-3-methylpentanoate. (R)-2,3-Dihydroxy-3-methylpentanoate + NADP+ <=> (R)-3-Hydroxy-3-methyl-2-oxopentanoate + NADPH + H+ (R05068, EC 1.1.1.86). Catalysed by ketol-acid reductoisomerase: ilvC.
(9) (R)-2,3-Dihydroxy-3-methylpentanoate <=> (S)-3-Methyl-2-oxopentanoic acid. (R)-2,3-Dihydroxy-3-methylpentanoate <=> (S)-3-Methyl-2-oxopentanoic acid + H2O (R05070, EC 4.2.1.9). Catalysed by dihydroxy-acid dehydratase: ilvD.
(10) (S)-3-Methyl-2-oxopentanoic acid <=> L-Isoleucine. L-Isoleucine + 2-Oxoglutarate <=> (S)-3-Methyl-2-oxopentanoic acid + L-Glutamate (R02199, EC 2.6.1.42). Catalysed by branched-chain amino acid aminotransferase: ilvK.

Tryptophan biosynthesis, chorismate => tryptophan (module M00023, complete in this genome):
(1) Chorismate <=> Anthranilate. Chorismate + Ammonia <=> Anthranilate + Pyruvate + H2O (R00985, EC 4.1.3.27). Catalysed by anthranilate synthase component I: trpE (SD1D_1611); anthranilate synthase component II: SD1D_1610. Alternatively: Chorismate + L-Glutamine <=> Anthranilate + Pyruvate + L-Glutamate (R00986, EC 4.1.3.27). Catalysed by anthranilate synthase component I: trpE; anthranilate synthase component II: SD1D_1610.
(2) Anthranilate <=> N-(5-Phospho-D-ribosyl)anthranilate. N-(5-Phospho-D-ribosyl)anthranilate + Diphosphate <=> Anthranilate + 5-Phospho-alpha-D-ribose 1-diphosphate (R01073, EC 2.4.2.18). Catalysed by anthranilate phosphoribosyltransferase: trpD (SD1D_1609).
(3) N-(5-Phospho-D-ribosyl)anthranilate <=> 1-(2-Carboxyphenylamino)-1-deoxy-D-ribulose 5-phosphate (R03509, EC 5.3.1.24). Catalysed by phosphoribosylanthranilate isomerase: SD1D_1607.
(4) 1-(2-Carboxyphenylamino)-1-deoxy-D-ribulose 5-phosphate <=> Indoleglycerol phosphate. 1-(2-Carboxyphenylamino)-1-deoxy-D-ribulose 5-phosphate <=> Indoleglycerol phosphate + CO2 + H2O (R03508, EC 4.1.1.48). Catalysed by indole-3-glycerol phosphate synthase: trpC (SD1D_1608).
(5) Indoleglycerol phosphate <=> L-Tryptophan. L-Serine + Indoleglycerol phosphate <=> L-Tryptophan + D-Glyceraldehyde 3-phosphate + H2O (R02722, EC 4.2.1.20). Catalysed by tryptophan synthase alpha chain: trpA (SD1D_1605); tryptophan synthase beta chain: trpB (SD1D_1606); tryptophan synthase beta chain: trpB2 (SD1D_2210).

Leucine biosynthesis, 2-oxoisovalerate => 2-oxoisocaproate (module M00432, complete in this genome):
(1) 3-Methyl-2-oxobutanoic acid + Acetyl-CoA <=> alpha-Isopropylmalate. alpha-Isopropylmalate + CoA <=> Acetyl-CoA + 3-Methyl-2-oxobutanoic acid + H2O (R01213, EC 2.3.3.13). Catalysed by 2-isopropylmalate synthase: leuA (SD1D_2050).
(2) alpha-Isopropylmalate <=> (2R,3S)-3-Isopropylmalate. alpha-Isopropylmalate <=> 2-Isopropylmaleate + H2O (R03968, EC 4.2.1.33). Catalysed by 3-isopropylmalate/(R)-2-methylmalate dehydratase large subunit: leuC (SD1D_1870); 3-isopropylmalate/(R)-2-methylmalate dehydratase small subunit: leuD (SD1D_1869). Then: (2R,3S)-3-Isopropylmalate <=> 2-Isopropylmaleate + H2O (R04001, EC 4.2.1.33). Catalysed by 3-isopropylmalate/(R)-2-methylmalate dehydratase large subunit: leuC; 3-isopropylmalate/(R)-2-methylmalate dehydratase small subunit: leuD.
(3) (2R,3S)-3-Isopropylmalate => 4-Methyl-2-oxopentanoate. (2R,3S)-3-Isopropylmalate + NAD+ <=> (2S)-2-Isopropyl-3-oxosuccinate + NADH + H+ (R04426, EC 1.1.1.85). Catalysed by 3-isopropylmalate dehydrogenase: leuB (SD1D_1871). Then: 4-Methyl-2-oxopentanoate + CO2 <=> (2S)-2-Isopropyl-3-oxosuccinate (R01652). Non-enzymatic.

dTDP-L-Rha biosynthesis, Glc-1P => dTDP-L-Rha (module M00793, complete in this genome):
(1) D-Glucose 1-phosphate <=> dTDP-glucose. dTTP + D-Glucose 1-phosphate <=> Diphosphate + dTDP-glucose (R02328, EC 2.7.7.24). Catalysed by glucose-1-phosphate thymidylyltransferase: rmlA1 (SD1D_0898).
(2) dTDP-glucose <=> dTDP-4-oxo-6-deoxy-D-glucose. dTDP-glucose <=> dTDP-4-oxo-6-deoxy-D-glucose + H2O (R06513, EC 4.2.1.46). Catalysed by dTDP-glucose 4,6-dehydratase: rfbB1 (SD1D_0900).
(3) dTDP-4-oxo-6-deoxy-D-glucose <=> dTDP-4-dehydro-beta-L-rhamnose (R06514, EC 5.1.3.13). Catalysed by dTDP-4-dehydrorhamnose 3,5-epimerase: rfbC (SD1D_0899).
(4) dTDP-4-dehydro-beta-L-rhamnose <=> dTDP-L-rhamnose. dTDP-L-rhamnose + NADP+ <=> dTDP-4-dehydro-beta-L-rhamnose + NADPH + H+ (R02777, EC 1.1.1.133). Catalysed by dTDP-4-dehydrorhamnose reductase: SD1D_1979.

Cysteine biosynthesis, serine => cysteine (module M00021, complete in this genome):
(1) L-Serine <=> O-Acetyl-L-serine. L-Serine + Acetyl-CoA <=> O-Acetyl-L-serine + CoA (R00586, EC 2.3.1.30). Catalysed by serine O-acetyltransferase: cysE (SD1D_0577).
(2) O-Acetyl-L-serine + Hydrogen sulfide <=> L-Cysteine. O-Acetyl-L-serine + Hydrogen sulfide <=> L-Cysteine + Acetate (R00897, EC 2.5.1.47). Catalysed by cysteine synthase: cysK (SD1D_1019).

Histidine biosynthesis, PRPP => histidine (module M00026, partly present):
(1) 5-Phospho-alpha-D-ribose 1-diphosphate <=> 1-(5-Phospho-D-ribosyl)-ATP. 1-(5-Phospho-D-ribosyl)-ATP + Diphosphate <=> ATP + 5-Phospho-alpha-D-ribose 1-diphosphate (R01071, EC 2.4.2.17). Catalysed by ATP phosphoribosyltransferase: hisG (SD1D_1046); ATP phosphoribosyltransferase regulatory subunit: SD1D_1045.
(2) 1-(5-Phospho-D-ribosyl)-ATP <=> Phosphoribosyl-AMP. 1-(5-Phospho-D-ribosyl)-ATP + H2O <=> Phosphoribosyl-AMP + Diphosphate (R04035, EC 3.6.1.31). Catalysed by phosphoribosyl-AMP cyclohydrolase / phosphoribosyl-ATP pyrophosphohydrolase: SD1D_1050.
(3) Phosphoribosyl-AMP <=> 5-(5-Phospho-D-ribosylaminoformimino)-1-(5-phosphoribosyl)-imidazole-4-carboxamide. Phosphoribosyl-AMP + H2O <=> 5-(5-Phospho-D-ribosylaminoformimino)-1-(5-phosphoribosyl)-imidazole-4-carboxamide (R04037, EC 3.5.4.19). Catalysed by phosphoribosyl-AMP cyclohydrolase / phosphoribosyl-ATP pyrophosphohydrolase: SD1D_1050.
(4) 5-(5-Phospho-D-ribosylaminoformimino)-1-(5-phosphoribosyl)-imidazole-4-carboxamide <=> N-(5'-Phospho-D-1'-ribulosylformimino)-5-amino-1-(5''-phospho-D-ribosyl)-4-imidazolecarboxamide (R04640, EC 5.3.1.16). Catalysed by phosphoribosylformimino-5-aminoimidazole carboxamide ribotide isomerase: hisA (SD1D_1049).
(5) N-(5'-Phospho-D-1'-ribulosylformimino)-5-amino-1-(5''-phospho-D-ribosyl)-4-imidazolecarboxamide <=> D-erythro-1-(Imidazol-4-yl)glycerol 3-phosphate. N-(5'-Phospho-D-1'-ribulosylformimino)-5-amino-1-(5''-phospho-D-ribosyl)-4-imidazolecarboxamide + L-Glutamine <=> D-erythro-1-(Imidazol-4-yl)glycerol 3-phosphate + 1-(5'-Phosphoribosyl)-5-amino-4-imidazolecarboxamide + L-Glutamate (R04558, EC 4.3.2.10). Catalysed by imidazole glycerol-phosphate synthase subunit HisF: hisF (SD1D_1679).
(6) D-erythro-1-(Imidazol-4-yl)glycerol 3-phosphate <=> 3-(Imidazol-4-yl)-2-oxopropyl phosphate. D-erythro-1-(Imidazol-4-yl)glycerol 3-phosphate <=> 3-(Imidazol-4-yl)-2-oxopropyl phosphate + H2O (R03457, EC 4.2.1.19). Catalysed by imidazoleglycerol-phosphate dehydratase: hisB (SD1D_1048).
(7) 3-(Imidazol-4-yl)-2-oxopropyl phosphate <=> L-Histidinol phosphate. L-Histidinol phosphate + 2-Oxoglutarate <=> 3-(Imidazol-4-yl)-2-oxopropyl phosphate + L-Glutamate (R03243, EC 2.6.1.9). Catalysed by histidinol-phosphate aminotransferase: hisC (SD1D_2028).
(8) L-Histidinol phosphate <=> L-Histidinol. L-Histidinol phosphate + H2O <=> L-Histidinol + Orthophosphate (R03013, EC 3.1.3.15). Catalysed by histidinol-phosphatase (PHP family): SD1D_1769.
(9) L-Histidinol <=> L-Histidinal. L-Histidinol + NAD+ <=> L-Histidinal + NADH + H+ (R03012, EC 1.1.1.23). Catalysed by histidinol dehydrogenase: hisD (SD1D_1047).
(10) L-Histidinal <=> L-Histidine. L-Histidinal + H2O + NAD+ <=> L-Histidine + NADH + H+ (R01163, EC 1.1.1.23). Catalysed by histidinol dehydrogenase: hisD.

Riboflavin biosynthesis, plants and bacteria, GTP => riboflavin/FMN/FAD (module M00125, partly present):
(1) GTP <=> 2,5-Diamino-6-(5-phospho-D-ribosylamino)pyrimidin-4(3H)-one. GTP + 4 H2O <=> Formate + 2,5-Diamino-6-(5-phospho-D-ribosylamino)pyrimidin-4(3H)-one + 2 Orthophosphate (R00425, EC 3.5.4.25). Catalysed by 3,4-dihydroxy 2-butanone 4-phosphate synthase / GTP cyclohydrolase II: ribBA (SD1D_1362).
(2) 2,5-Diamino-6-(5-phospho-D-ribosylamino)pyrimidin-4(3H)-one <=> 5-Amino-6-(5'-phosphoribosylamino)uracil. 2,5-Diamino-6-(5-phospho-D-ribosylamino)pyrimidin-4(3H)-one + H2O <=> 5-Amino-6-(5'-phosphoribosylamino)uracil + Ammonia (R03459, EC 3.5.4.26). Catalysed by diaminohydroxyphosphoribosylaminopyrimidine deaminase / 5-amino-6-(5-phosphoribosylamino)uracil reductase: ribD (SD1D_1364).
(3) 5-Amino-6-(5'-phosphoribosylamino)uracil <=> 5-Amino-6-(5'-phospho-D-ribitylamino)uracil. 5-Amino-6-(5'-phospho-D-ribitylamino)uracil + NADP+ <=> 5-Amino-6-(5'-phosphoribosylamino)uracil + NADPH + H+ (R03458, EC 1.1.1.193). Catalysed by diaminohydroxyphosphoribosylaminopyrimidine deaminase / 5-amino-6-(5-phosphoribosylamino)uracil reductase: ribD.
(4) 5-Amino-6-(5'-phospho-D-ribitylamino)uracil <=> 5-Amino-6-(1-D-ribitylamino)uracil. Reaction R07280. No gene is listed for this step.
(5) New starting compound: D-Ribulose 5-phosphate <=> L-3,4-Dihydroxybutan-2-one 4-phosphate. D-Ribulose 5-phosphate <=> L-3,4-Dihydroxybutan-2-one 4-phosphate + Formate (R07281, EC 4.1.99.12). Catalysed by 3,4-dihydroxy 2-butanone 4-phosphate synthase / GTP cyclohydrolase II: ribBA.
(6) 5-Amino-6-(1-D-ribitylamino)uracil + L-3,4-Dihydroxybutan-2-one 4-phosphate <=> 6,7-Dimethyl-8-(D-ribityl)lumazine. 5-Amino-6-(1-D-ribitylamino)uracil + L-3,4-Dihydroxybutan-2-one 4-phosphate <=> 6,7-Dimethyl-8-(D-ribityl)lumazine + 2 H2O + Orthophosphate (R04457, EC 2.5.1.78). Catalysed by 6,7-dimethyl-8-ribityllumazine synthase: ribH (SD1D_1361).
(7) 6,7-Dimethyl-8-(D-ribityl)lumazine <=> Riboflavin. 2 6,7-Dimethyl-8-(D-ribityl)lumazine <=> Riboflavin + 5-Amino-6-(1-D-ribitylamino)uracil (R00066, EC 2.5.1.9). Catalysed by riboflavin synthase: SD1D_1363.
(8) Riboflavin <=> FMN. ATP + Riboflavin <=> ADP + FMN (R00549, EC 2.7.1.26). Catalysed by riboflavin kinase / FMN adenylyltransferase: SD1D_0917.
(9) FMN <=> FAD. ATP + FMN <=> Diphosphate + FAD (R00161, EC 2.7.7.2). Catalysed by riboflavin kinase / FMN adenylyltransferase: SD1D_0917.

C5 isoprenoid biosynthesis, non-mevalonate pathway (module M00096, partly present):
(1) D-Glyceraldehyde 3-phosphate + Pyruvate <=> 1-Deoxy-D-xylulose 5-phosphate. Pyruvate + D-Glyceraldehyde 3-phosphate <=> 1-Deoxy-D-xylulose 5-phosphate + CO2 (R05636, EC 2.2.1.7). Catalysed by 1-deoxy-D-xylulose-5-phosphate synthase: dxs (SD1D_1724).
(2) 1-Deoxy-D-xylulose 5-phosphate <=> 2-C-Methyl-D-erythritol 4-phosphate. 2-C-Methyl-D-erythritol 4-phosphate + NADP+ <=> 1-Deoxy-D-xylulose 5-phosphate + NADPH + H+ (R05688, EC 1.1.1.267). Catalysed by 1-deoxy-D-xylulose-5-phosphate reductoisomerase: dxr (SD1D_0885).
(3) 2-C-Methyl-D-erythritol 4-phosphate <=> 4-(Cytidine 5'-diphospho)-2-C-methyl-D-erythritol. 2-C-Methyl-D-erythritol 4-phosphate + CTP <=> 4-(Cytidine 5'-diphospho)-2-C-methyl-D-erythritol + Diphosphate (R05633, EC 2.7.7.60). Catalysed by 2-C-methyl-D-erythritol 4-phosphate cytidylyltransferase: ispD (SD1D_2169).
(4) 4-(Cytidine 5'-diphospho)-2-C-methyl-D-erythritol <=> 2-Phospho-4-(cytidine 5'-diphospho)-2-C-methyl-D-erythritol. 4-(Cytidine 5'-diphospho)-2-C-methyl-D-erythritol + ATP <=> 2-Phospho-4-(cytidine 5'-diphospho)-2-C-methyl-D-erythritol + ADP (R05634, EC 2.7.1.148). Catalysed by 4-diphosphocytidyl-2-C-methyl-D-erythritol kinase: ispE (SD1D_2339).
(5) 2-Phospho-4-(cytidine 5'-diphospho)-2-C-methyl-D-erythritol <=> 2-C-Methyl-D-erythritol 2,4-cyclodiphosphate. 2-Phospho-4-(cytidine 5'-diphospho)-2-C-methyl-D-erythritol <=> 2-C-Methyl-D-erythritol 2,4-cyclodiphosphate + CMP (R05637, EC 4.6.1.12). Catalysed by 2-C-methyl-D-erythritol 2,4-cyclodiphosphate synthase: SD1D_0576.
(6) 2-C-Methyl-D-erythritol 2,4-cyclodiphosphate <=> 1-Hydroxy-2-methyl-2-butenyl 4-diphosphate. 2-C-Methyl-D-erythritol 2,4-cyclodiphosphate + 2 Reduced ferredoxin <=> 1-Hydroxy-2-methyl-2-butenyl 4-diphosphate + H2O + 2 Oxidized ferredoxin (R08689, EC 1.17.7.1). Catalysed by (E)-4-hydroxy-3-methylbut-2-enyl-diphosphate synthase: ispG (SD1D_0887). Alternatively: 1-Hydroxy-2-methyl-2-butenyl 4-diphosphate + H2O + Oxidized flavodoxin <=> 2-C-Methyl-D-erythritol 2,4-cyclodiphosphate + Reduced flavodoxin (R10859, EC 1.17.7.3). Catalysed by (E)-4-hydroxy-3-methylbut-2-enyl-diphosphate synthase: ispG.
(7) 1-Hydroxy-2-methyl-2-butenyl 4-diphosphate <=> Isopentenyl diphosphate. 1-Hydroxy-2-methyl-2-butenyl 4-diphosphate + 2 Reduced ferredoxin + 2 H+ <=> Isopentenyl diphosphate + 2 Oxidized ferredoxin + H2O (R05884, EC 1.17.7.4). Catalysed by 4-hydroxy-3-methylbut-2-en-1-yl diphosphate reductase: SD1D_1100.
(8) Isopentenyl diphosphate <=> Dimethylallyl diphosphate. Reaction R01123. No gene is listed for this step.

Lysine biosynthesis, DAP aminotransferase pathway, aspartate => lysine (module M00527, partly present):
(1) L-Aspartate <=> 4-Phospho-L-aspartate. ATP + L-Aspartate <=> ADP + 4-Phospho-L-aspartate (R00480, EC 2.7.2.4). Catalysed by aspartate kinase: lysC (SD1D_2180).
(2) 4-Phospho-L-aspartate <=> L-Aspartate 4-semialdehyde. L-Aspartate 4-semialdehyde + Orthophosphate + NADP+ <=> 4-Phospho-L-aspartate + NADPH + H+ (R02291, EC 1.2.1.11). Catalysed by aspartate-semialdehyde dehydrogenase: asd (SD1D_2109).
(3) L-Aspartate 4-semialdehyde <=> (2S,4S)-4-Hydroxy-2,3,4,5-tetrahydrodipicolinate. L-Aspartate 4-semialdehyde + Pyruvate <=> (2S,4S)-4-Hydroxy-2,3,4,5-tetrahydrodipicolinate + H2O (R10147, EC 4.3.3.7). Catalysed by 4-hydroxy-tetrahydrodipicolinate synthase: dapA (SD1D_2010).
(4) (2S,4S)-4-Hydroxy-2,3,4,5-tetrahydrodipicolinate <=> 2,3,4,5-Tetrahydrodipicolinate. 2,3,4,5-Tetrahydrodipicolinate + NAD+ + H2O <=> (2S,4S)-4-Hydroxy-2,3,4,5-tetrahydrodipicolinate + NADH + H+ (R04198, EC 1.17.1.8). Catalysed by 4-hydroxy-tetrahydrodipicolinate reductase: dapB (SD1D_2009). Alternatively: 2,3,4,5-Tetrahydrodipicolinate + NADP+ + H2O <=> (2S,4S)-4-Hydroxy-2,3,4,5-tetrahydrodipicolinate + NADPH + H+ (R04199, EC 1.17.1.8). Catalysed by 4-hydroxy-tetrahydrodipicolinate reductase: dapB.
(5) 2,3,4,5-Tetrahydrodipicolinate <=> LL-2,6-Diaminoheptanedioate. Reaction R07613. No gene is listed for this step.
(6) LL-2,6-Diaminoheptanedioate <=> meso-2,6-Diaminoheptanedioate (R02735, EC 5.1.1.7). Catalysed by diaminopimelate epimerase: dapF (SD1D_0564).
(7) meso-2,6-Diaminoheptanedioate <=> L-Lysine. meso-2,6-Diaminoheptanedioate <=> L-Lysine + CO2 (R00451, EC 4.1.1.20). Catalysed by diaminopimelate decarboxylase: SD1D_2061.

Shikimate pathway, phosphoenolpyruvate + erythrose-4P => chorismate (module M00022, partly present):
(1) Phosphoenolpyruvate + D-Erythrose 4-phosphate <=> 2-Dehydro-3-deoxy-D-arabino-heptonate 7-phosphate. Phosphoenolpyruvate + D-Erythrose 4-phosphate + H2O <=> 2-Dehydro-3-deoxy-D-arabino-heptonate 7-phosphate + Orthophosphate (R01826, EC 2.5.1.54). Catalysed by 3-deoxy-7-phosphoheptulonate synthase: SD1D_1078; 3-deoxy-7-phosphoheptulonate synthase: aroF (SD1D_0631).
(2) 2-Dehydro-3-deoxy-D-arabino-heptonate 7-phosphate <=> 3-Dehydroquinate. 2-Dehydro-3-deoxy-D-arabino-heptonate 7-phosphate <=> 3-Dehydroquinate + Orthophosphate (R03083, EC 4.2.3.4). Catalysed by 3-dehydroquinate synthase: SD1D_1159.
(3) 3-Dehydroquinate <=> 3-Dehydroshikimate. 3-Dehydroquinate <=> 3-Dehydroshikimate + H2O (R03084, EC 4.2.1.10). Catalysed by 3-dehydroquinate dehydratase II: aroQ (SD1D_1741).
(4) 3-Dehydroshikimate <=> Shikimate. Reaction R02413. No gene is listed for this step.
(5) Shikimate <=> Shikimate 3-phosphate. ATP + Shikimate <=> ADP + Shikimate 3-phosphate (R02412, EC 2.7.1.71). Catalysed by shikimate kinase: SD1D_1742, SD1D_2080.
(6) Shikimate 3-phosphate <=> 5-O-(1-Carboxyvinyl)-3-phosphoshikimate. Phosphoenolpyruvate + Shikimate 3-phosphate <=> Orthophosphate + 5-O-(1-Carboxyvinyl)-3-phosphoshikimate (R03460, EC 2.5.1.19). Catalysed by 3-phosphoshikimate 1-carboxyvinyltransferase: aroA (SD1D_0629).
(7) 5-O-(1-Carboxyvinyl)-3-phosphoshikimate <=> Chorismate. 5-O-(1-Carboxyvinyl)-3-phosphoshikimate <=> Chorismate + Orthophosphate (R01714, EC 4.2.3.5). Catalysed by chorismate synthase: aroC (SD1D_0714).

Threonine biosynthesis, aspartate => homoserine => threonine (module M00018, partly present):
(1) L-Aspartate <=> 4-Phospho-L-aspartate. Reaction R00480 (lysC), as in step 1 of module M00527.
(2) 4-Phospho-L-aspartate <=> L-Aspartate 4-semialdehyde. Reaction R02291 (asd), as in step 2 of module M00527.
(3) L-Aspartate 4-semialdehyde <=> L-Homoserine. L-Homoserine + NAD+ <=> L-Aspartate 4-semialdehyde + NADH + H+ (R01773, EC 1.1.1.3). Catalysed by homoserine dehydrogenase: SD1D_2182. Alternatively: L-Homoserine + NADP+ <=> L-Aspartate 4-semialdehyde + NADPH + H+ (R01775, EC 1.1.1.3). Catalysed by homoserine dehydrogenase: SD1D_2182.
(4) L-Homoserine <=> O-Phospho-L-homoserine. Reaction R01771. No gene is listed for this step.
(5) O-Phospho-L-homoserine <=> L-Threonine. O-Phospho-L-homoserine + H2O <=> L-Threonine + Orthophosphate (R01466, EC 4.2.3.1). Catalysed by threonine synthase: SD1D_2019.

Ornithine-ammonia cycle (module M00978, partly present):
(1) Ammonia <=> L-Glutamine. ATP + L-Glutamate + Ammonia <=> ADP + Orthophosphate + L-Glutamine (R00253, EC 6.3.1.2). Catalysed by glutamine synthetase: glnA3 (SD1D_1854).
(2) L-Glutamine <=> Carbamoyl phosphate. 2 ATP + L-Glutamine + HCO3- + H2O <=> 2 ADP + Orthophosphate + L-Glutamate + Carbamoyl phosphate (R00575, EC 6.3.5.5). Catalysed by carbamoyl-phosphate synthase large subunit: carB (SD1D_2377).
(3) Carbamoyl phosphate <=> L-Citrulline. Carbamoyl phosphate + L-Ornithine <=> Orthophosphate + L-Citrulline (R01398, EC 2.1.3.3). Catalysed by ornithine carbamoyltransferase: argF (SD1D_2113).
(4) L-Citrulline <=> N-(L-Arginino)succinate. ATP + L-Citrulline + L-Aspartate <=> AMP + Diphosphate + N-(L-Arginino)succinate (R01954, EC 6.3.4.5). Catalysed by argininosuccinate synthase: argG (SD1D_0776).
(5) N-(L-Arginino)succinate <=> L-Arginine. N-(L-Arginino)succinate <=> Fumarate + L-Arginine (R01086, EC 4.3.2.1). Catalysed by argininosuccinate lyase: argH (SD1D_0691).
(6) L-Arginine <=> CO2 + Ammonia. Reaction R13308. No gene is listed for this step.

Phenylalanine biosynthesis, chorismate => phenylpyruvate => phenylalanine (module M00024, partly present):
(1) Chorismate <=> Prephenate (R01715, EC 5.4.99.5). Catalysed by chorismate mutase: SD1D_2183; chorismate mutase / prephenate dehydratase: SD1D_1587.
(2) Prephenate <=> Phenylpyruvate. Prephenate <=> Phenylpyruvate + H2O + CO2 (R01373, EC 4.2.1.51). Catalysed by chorismate mutase / prephenate dehydratase: SD1D_1587.
(3) Phenylpyruvate <=> L-Phenylalanine. L-Phenylalanine + 2-Oxoglutarate <=> Phenylpyruvate + L-Glutamate (R00694, EC 2.6.1.1, 2.6.1.9). Catalysed by aspartate aminotransferase: SD1D_1073; histidinol-phosphate aminotransferase: hisC; aspartate aminotransferase: SD1D_2029.

C10-C20 isoprenoid biosynthesis, bacteria (module M00364, partly present):
(1) Dimethylallyl diphosphate + Isopentenyl diphosphate <=> Geranyl diphosphate. Dimethylallyl diphosphate + Isopentenyl diphosphate <=> Diphosphate + Geranyl diphosphate (R01658, EC 2.5.1.1). Catalysed by geranylgeranyl diphosphate synthase, type II: SD1D_1725.
(2) Geranyl diphosphate + Isopentenyl diphosphate <=> trans,trans-Farnesyl diphosphate. Geranyl diphosphate + Isopentenyl diphosphate <=> Diphosphate + trans,trans-Farnesyl diphosphate (R02003, EC 2.5.1.10). Catalysed by geranylgeranyl diphosphate synthase, type II: SD1D_1725.
(3) trans,trans-Farnesyl diphosphate + Isopentenyl diphosphate <=> Geranylgeranyl diphosphate. trans,trans-Farnesyl diphosphate + Isopentenyl diphosphate <=> Diphosphate + Geranylgeranyl diphosphate (R02061, EC 2.5.1.29). Catalysed by geranylgeranyl diphosphate synthase, type II: SD1D_1725.

Further reactions:
L-Glutamate <=> L-Glutamyl-tRNA(Glu). tRNA(Glu) + L-Glutamate + ATP <=> L-Glutamyl-tRNA(Glu) + Diphosphate + AMP (R05578, EC 6.1.1.17). Catalysed by glutamyl-tRNA synthetase: gltX (SD1D_2224).
2-Phosphoglycolate <=> Glycolate. 2-Phosphoglycolate + H2O <=> Glycolate + Orthophosphate (R01334, EC 3.1.3.18). Catalysed by phosphoglycolate phosphatase: SD1D_0703, SD1D_0936, SD1D_2352.
Glycine <=> L-Serine. 5,10-Methylenetetrahydrofolate + Glycine + H2O <=> Tetrahydrofolate + L-Serine (R00945, EC 2.1.2.1). Catalysed by glycine hydroxymethyltransferase: glyA (SD1D_0588).
Glycine <=> Ammonia. Glycine + Tetrahydrofolate + NAD+ <=> 5,10-Methylenetetrahydrofolate + Ammonia + CO2 + NADH + H+ (R01221, EC 1.4.1.27). Catalysed by glycine cleavage system P protein (glycine dehydrogenase) subunit 1: gcvPA (SD1D_1814); glycine cleavage system P protein (glycine dehydrogenase) subunit 2: gcvPB (SD1D_1813); dihydrolipoyl dehydrogenase: SD1D_1811; glycine cleavage system T protein (aminomethyltransferase): gcvT (SD1D_1816); glycine cleavage system H protein: SD1D_1815.
3,4-Dihydroxy-L-phenylalanine <=> 4,5-seco-Dopa. 3,4-Dihydroxy-L-phenylalanine + Oxygen <=> 4,5-seco-Dopa (R08836, EC 1.13.11.-). Catalysed by 4,5-DOPA dioxygenase extradiol: SD1D_1277.
Anthraniloyl-CoA <=> 2-Methylquinolin-4-ol. Anthraniloyl-CoA + 2 Malonyl-CoA <=> 2-Methylquinolin-4-ol + 3 CO2 + 3 CoA (R12049, EC 2.3.1.-). Catalysed by acyl carrier protein: SD1D_1103, SD1D_1851.
Indoleglycerol phosphate <=> Indole. Indoleglycerol phosphate <=> Indole + D-Glyceraldehyde 3-phosphate (R02340, EC 4.2.1.20). Catalysed by tryptophan synthase alpha chain: trpA; tryptophan synthase beta chain: trpB; tryptophan synthase beta chain: trpB2.
L-Methionine <=> S-Adenosyl-L-methionine. Orthophosphate + Diphosphate + S-Adenosyl-L-methionine <=> ATP + L-Methionine + H2O (R00177, EC 2.5.1.6). Catalysed by S-adenosylmethionine synthetase: metK (SD1D_2369).
Acetyl-CoA + Oxaloacetate <=> Citrate. Citrate + CoA <=> Acetyl-CoA + H2O + Oxaloacetate (R00351, EC 2.3.3.3, 2.3.3.5). Catalysed by 2-methylcitrate synthase: SD1D_1656; citrate (Re)-synthase: SD1D_0728.
Citrate <=> cis-Aconitate. Citrate <=> cis-Aconitate + H2O (R01325, EC 4.2.1.3). Catalysed by aconitate hydratase A / 2-methylisocitrate dehydratase: acnA (SD1D_0826).
cis-Aconitate <=> Isocitrate. Isocitrate <=> cis-Aconitate + H2O (R01900, EC 4.2.1.3). Catalysed by aconitate hydratase A / 2-methylisocitrate dehydratase: acnA.
L-Arogenate <=> L-Phenylalanine. L-Arogenate <=> L-Phenylalanine + H2O + CO2 (R00691, EC 4.2.1.51). Catalysed by chorismate mutase / prephenate dehydratase: SD1D_1587.
trans,trans-Farnesyl diphosphate <=> di-trans,poly-cis-Undecaprenyl diphosphate. trans,trans-Farnesyl diphosphate + 8 Isopentenyl diphosphate <=> di-trans,poly-cis-Undecaprenyl diphosphate + 8 Diphosphate (R06447, EC 2.5.1.31). Catalysed by undecaprenyl diphosphate synthase: uppS (SD1D_0883).
Acyl-carrier protein + Malonyl-CoA <=> Malonyl-[acyl-carrier protein]. Malonyl-CoA + Acyl-carrier protein <=> CoA + Malonyl-[acyl-carrier protein] (R01626, EC 2.3.1.39). Catalysed by [acyl-carrier-protein] S-malonyltransferase: fabD (SD1D_1849).
